One subsystem of AGORA2 Lactobacillus crispatus FB049 03, a genome-scale metabolic model of Lactobacillus crispatus FB049 03, version 2.01: 19 reactions and 18 genes.
Reactions are grouped by the subsystem they have in other AGORA2 strains.

reaction | equation | compartment | EC | gene rule | PMID
1,4-beta-D-Glucan glucohydrolase | cellobiose + H2O => 2 D-glucose | cytoplasm | 3.2.1.21 | HMPREF9250_RS00295 | -
beta-glucosidase (methyl-alpha-D-glucoside) | H2O + alpha-Methyl-D-glucoside <=> D-glucose + methanol | cytoplasm | 3.2.1.21 | HMPREF9250_RS00295 | -
beta-glucosidase | H2O + beta-Methylglucoside <=> D-glucose + methanol | cytoplasm | 3.2.1.21 | HMPREF9250_RS00295 | -
Maltose phosphorylase | Maltose + phosphate <=> beta D-Glucose 1-phosphate + D-glucose | cytoplasm | 2.4.1.8 | ((HMPREF9250_RS07990 or WP_005728198.1) and HMPREF9250_RS07990) or WP_005718806.1 | -
alpha,alpha-Trehalose:orthophosphate beta-D-glucosyltransferase | phosphate + Trehalose <=> beta D-Glucose 1-phosphate + D-glucose | cytoplasm | 2.4.1.64 | HMPREF9250_RS07990 and (WP_005728198.1 or HMPREF9250_RS07990) | -
Sucrose:sucrose 1F-beta-D-fructosyltransferase | 2 Sucrose <=> 1F-beta-D-Fructosylsucrose + D-glucose | cytoplasm | - | HMPREF9250_RS02135 or E6A57_RS02715 | -
Maltodextrin glucosidase (dextrin) | Dextrin + 5 H2O => 6 D-glucose | cytoplasm | 3.2.1.20 | HMPREF9250_RS07980 | -
beta-fructofuranosidase | H2O + Sucrose 6-phosphate => D-Fructose + D-Glucose 6-phosphate | cytoplasm | 3.2.1.26 | - | -
3 phospho D glyceroyl phosphate alpha D glucose 1 phosphate 6 phosphotransferase | 3-Phospho-D-glyceroyl phosphate + D-Glucose 1-phosphate <=> 3-Phospho-D-glycerate + Alpha-D-Glucose 1,6-bisphosphate | cytoplasm | - | pfkA or HMPREF9250_RS05440 | -
Isomaltose 6-alpha-D-glucanohydrolase | H2O + Isomaltose, Brachiose => 2 D-glucose | cytoplasm | 3.2.1.10 | HMPREF9250_RS07980 | -
maltose-6-phosphate hydrolase | H2O + Maltose 6-phosphate => D-Glucose 6-phosphate + D-glucose | cytoplasm | 3.2.1.122 | HMPREF9250_RS08915 | -
Maltodextrin glucosidase (maltoheptaose) | H2O + maltoheptaose => D-glucose + Maltohexaose | cytoplasm | 3.2.1.1 | HMPREF9250_RS07980 | -
Maltodextrin glucosidase (maltohexaose) | H2O + Maltohexaose => D-glucose + maltopentaose | cytoplasm | 3.2.1.1 | HMPREF9250_RS07980 | -
Maltodextrin glucosidase (maltopentaose) | H2O + maltopentaose => D-glucose + Maltotetraose | cytoplasm | 3.2.1.1 | HMPREF9250_RS07980 | -
Maltodextrin glucosidase (maltotetraose) | H2O + Maltotetraose => D-glucose + maltotriose | cytoplasm | 3.2.1.1 | HMPREF9250_RS07980 | -
Maltodextrin Glucosidase (Maltotriose) | H2O + maltotriose => D-glucose + Maltose | cytoplasm | 3.2.1.20 | HMPREF9250_RS07980 | -
Alpha-Glucosidase | H2O + Maltose => 2 D-glucose | cytoplasm | 3.2.1.20 | HMPREF9250_RS07980 or WP_005720988.1 or WP_005718343.1 or HMPREF9250_RS10375 or WP_005725632.1 or HMPREF9250_RS08830 or WP_005725635.1 | -
maltose O-acetyltransferase | Acetyl-CoA + Maltose <=> Acetyl-maltose + CoA | cytoplasm | 2.3.1.79 | HMPREF9250_RS02310 | -
trehalose-6-phosphate hydrolase | H2O + alpha,alpha-Trehalose 6-phosphate => D-Glucose 6-phosphate + D-glucose | cytoplasm | 3.2.1.93 | HMPREF9250_RS05050 | -

Genes: HMPREF9250_RS00295, HMPREF9250_RS07980, pfkA, HMPREF9250_RS05440, WP_005720988.1, WP_005718343.1, HMPREF9250_RS10375, WP_005725632.1, HMPREF9250_RS08830, WP_005725635.1, HMPREF9250_RS08915, HMPREF9250_RS02310, HMPREF9250_RS07990, WP_005728198.1, WP_005718806.1, HMPREF9250_RS02135, E6A57_RS02715, HMPREF9250_RS05050

Subsystem: Starch and sucrose metabolism